Lysine metabolism in Providencia alcalifaciens RIMD 1656011
Subsystem of AGORA2 Providencia alcalifaciens RIMD 1656011, a genome-scale metabolic model of Providencia alcalifaciens RIMD 1656011, version 2.01. It holds 10 reactions and 9 genes.
Reactions are grouped by the subsystem they have in other AGORA2 strains.

- L-Aspartate 4-semialdehyde + Pyruvate → 2,3-Dihydrodipicolinate + 2 H2O + H+ in the cytoplasm. dihydrodipicolinate synthase (EC 4.3.3.7), encoded by HMPREF1565_RS15230 or HMPREF1565_RS13620.
- 2,3-Dihydrodipicolinate + H+ + NADPH → NADP+ + 2,3,4,5-Tetrahydrodipicolinate in the cytoplasm. dihydrodipicolinate reductase (NADPH) (EC 1.3.1.26), encoded by HMPREF1565_RS08890.
- NAD+ + 2,3,4,5-Tetrahydrodipicolinate ⇌ 2,3-Dihydrodipicolinate + H+ + NADH in the cytoplasm. 2,3,4,5-Tetrahydrodipicolinate:NAD+ oxidoreductase, encoded by HMPREF1565_RS08890.
- H2O + Succinyl-CoA + 2,3,4,5-Tetrahydrodipicolinate → CoA + N-Succinyl-2-L-amino-6-oxoheptanedioate in the cytoplasm. tetrahydrodipicolinate succinylase (EC 2.3.1.117), encoded by HMPREF1565_RS15835.
- 2-Oxoglutarate + N-Succinyl-LL-2,6-diaminoheptanedioate ⇌ L-glutamate + N-Succinyl-2-L-amino-6-oxoheptanedioate in the cytoplasm. succinyldiaminopimelate transaminase (EC 2.6.1.17), encoded by HMPREF1565_RS00765.
- L-2-Amino-6-oxopimelate → H2O + H+ + 2,3,4,5-Tetrahydrodipicolinate in the cytoplasm. L-2-Amino-6-oxopimelate conversion to 2,3,4,5-Tetrahydrodipicolinate (spontaneous), no gene assigned.
- H2O + N-Succinyl-LL-2,6-diaminoheptanedioate → LL-2,6-Diaminoheptanedioate + Succinate in the cytoplasm. succinyl-diaminopimelate desuccinylase (EC 3.5.1.18), encoded by HMPREF1565_RS13690.
- LL-2,6-Diaminoheptanedioate ⇌ meso-2,6-Diaminoheptanedioate in the cytoplasm. diaminopimelate epimerase (EC 5.1.1.7), encoded by HMPREF1565_RS18390.
- meso-2,6-Diaminoheptanedioate + H+ → CO2 + L-lysine in the cytoplasm. diaminopimelate decarboxylase (EC 4.1.1.20), encoded by HMPREF1565_RS07980.
- L-lysine ⇌ (3S)-3,6-Diaminohexanoate in the cytoplasm. Lysine 2,3-aminomutase (EC 5.4.3.2), encoded by HMPREF1565_RS17040.

Genes: HMPREF1565_RS07980, HMPREF1565_RS18390, HMPREF1565_RS08890, HMPREF1565_RS15230, HMPREF1565_RS13620, HMPREF1565_RS17040, HMPREF1565_RS13690, HMPREF1565_RS00765, HMPREF1565_RS15835